Pathway: Glycerophospholipid metabolism - Gardnerella vaginalis ATCC 14019
KEGG pathway gvg00564
Organism: Gardnerella vaginalis ATCC 14019 (Prokaryotes > Bacteria > Actinomycetota > Gardnerella)
The steps and any description are KEGG's general ones. This genome's genes are matched to them by orthology.
Class: Metabolism > Lipid metabolism

Reactions:
  Phosphatidate => CDP-diacylglycerol. CTP + Phosphatidate <=> Diphosphate + CDP-diacylglycerol (R01799, EC 2.7.7.41). Catalysed by phosphatidate cytidylyltransferase: cdsA (HMPREF0421_20811).
  sn-Glycerol 3-phosphate <=> Glycerone phosphate. sn-Glycerol 3-phosphate + NAD+ <=> Glycerone phosphate + NADH + H+ (R00842, EC 1.1.1.94). Catalysed by glycerol-3-phosphate dehydrogenase (NAD(P)+): gpsA (HMPREF0421_20312).
  1-Acyl-sn-glycerol 3-phosphate => Phosphatidate. Phosphatidate + CoA <=> 1-Acyl-sn-glycerol 3-phosphate + Acyl-CoA (R02241, EC 2.3.1.51). Catalysed by 1-acyl-sn-glycerol-3-phosphate acyltransferase: HMPREF0421_20601.
  sn-Glycerol 3-phosphate <=> Glycerone phosphate. sn-Glycerol 3-phosphate + NADP+ <=> Glycerone phosphate + NADPH + H+ (R00844, EC 1.1.1.94). Catalysed by glycerol-3-phosphate dehydrogenase (NAD(P)+): gpsA.
  CDP-diacylglycerol => Phosphatidylglycerophosphate. CDP-diacylglycerol + sn-Glycerol 3-phosphate <=> CMP + Phosphatidylglycerophosphate (R01801, EC 2.7.8.5). Catalysed by CDP-diacylglycerol---glycerol-3-phosphate 3-phosphatidyltransferase: HMPREF0421_20860, pgsA (HMPREF0421_20870).
  CDP-diacylglycerol + Phosphatidylglycerol => Cardiolipin. Phosphatidylglycerol + CDP-diacylglycerol <=> Cardiolipin + CMP (R02030, EC 2.7.8.41). Catalysed by cardiolipin synthase (CMP-forming): HMPREF0421_20814.
